Oxidative phosphorylation in Saccharomyces cerevisiae S288C
Subsystem of Model Exported from COBRA Toolbox (hongzhonglu/yeast_GEM_multi_omics_analysis), a genome-scale metabolic model of Saccharomyces cerevisiae S288C. It holds 11 reactions and 54 genes.

1. ATP synthase (r_0226)
   ADP + 3 H+ + phosphate -> ATP + 2 H+ + H2O  (cytoplasm)
   Genes: ATP8 and ATP6 and OLI1 and ATP1 and ATP3 and ATP16 and ATP5 and ATP17 and ATP2 and ATP7 and ATP14 and ATP18 and ATP4 and ATP15 and TIM11 and ATP20 and ATP19

2. inorganic diphosphatase (r_0568)
   diphosphate + H2O -> H+ + 2 phosphate  (cytoplasm)
   Genes: IPP1

3. inorganic diphosphatase (r_0569)
   diphosphate + H2O -> H+ + 2 phosphate  (cytoplasm)
   Genes: PPA2

4. NADH dehydrogenase, cytosolic/mitochondrial (r_0770)
   H+ + NADH + ubiquinone-6 -> NAD + ubiquinol-6  (cytoplasm)
   Genes: NDE2 or NDE1

5. polyphosphate polymerase, c (r_4722)
   2 ATP + H2O -> 2 ADP + H+ + polyphosphate  (cytoplasm)
   Genes: VTC4
   Note: Volatile esters and polyphosphate curation (PR #337)

6. polyphosphate phosphohydrolase, v (r_4723)
   H2O + polyphosphate <-> H+ + 2 phosphate  (cytoplasm)
   Genes: PPX1 or PPN1
   Note: Volatile esters and polyphosphate curation (PR #337)

7. polyphosphate phosphohydrolase, m (r_4724)
   H2O + polyphosphate <-> H+ + 2 phosphate  (cytoplasm)
   Genes: PPX1 or PPN1
   Note: Volatile esters and polyphosphate curation (PR #337)

8. polyphosphate phosphohydrolase, n (r_4725)
   H2O + polyphosphate <-> H+ + 2 phosphate  (cytoplasm)
   Genes: PPX1 or PPN1
   Note: Volatile esters and polyphosphate curation (PR #337)

9. ferrocytochrome-c:oxygen oxidoreductase (r_0438)
   ferrocytochrome c + 1.266 H+ + 0.25 oxygen -> ferricytochrome c + 0.633 H+ + 0.5 H2O  (cytoplasm)
   Genes: (COX1 and COX2 and COX3 and COX9 and CYC7 and COX4 and COX13 and COX6 and COX5B and COX12 and COX8 and COX7) or (COX1 and COX2 and COX3 and COX9 and CYC7 and COX4 and COX13 and COX6 and COX12 and COX8 and COX7 and COX5A) or (COX1 and COX2 and COX3 and COX9 and COX4 and COX13 and COX6 and COX5B and CYC1 and COX12 and COX8 and COX7) or (COX1 and COX2 and COX3 and COX9 and COX4 and COX13 and COX6 and CYC1 and COX12 and COX8 and COX7 and COX5A) or (COX1 and COX2 and COX3 and COX9 and COX23 and COX20 and COX18 and COX16 and COX11 and COX19)
   Note: MetaNetX ID curated (PR #220)

10. ubiquinol:ferricytochrome c reductase (r_0439)
   2 ferricytochrome c + 1.266 H+ + ubiquinol-6 -> 2 ferrocytochrome c + 2.532 H+ + ubiquinone-6  (cytoplasm)
   Genes: (COB and COR1 and QCR7 and RIP1 and CYC7 and QCR6 and QCR9 and QCR10 and QCR8 and CYT1 and QCR2) or (COB and COR1 and QCR7 and RIP1 and QCR6 and QCR9 and QCR10 and QCR8 and CYC1 and CYT1 and QCR2)

11. thiosulfate:ferricytochrome-c oxidoreductase (r_4382)
   2 ferricytochrome c + 2 thiosulfate <-> 2 ferrocytochrome c + tetrathionate  (cytoplasm)
   Note: added after the Biolog update (PR #149); R00029;tetrathionate_S Source | MetaNetX ID curated (PR #220) | KEGG ID curated (PR #220) | model.S(2597,3743) curated (PR #222) | model.S(2598,3743) curated (PR #222)